AGORA2 Streptococcus pneumoniae PNI0002: Terpenoid backbone biosynthesis
Organism: Streptococcus pneumoniae PNI0002
9 reactions and 1 gene.

- Glyceraldehyde 3-phosphate + H+ + Pyruvate → CO2 + 1-deoxy-D-xylulose 5-phosphate in the cytosol. 1-deoxy-D-xylulose 5-phosphate synthase (EC 4.1.3.37), no gene assigned.
- 1-deoxy-D-xylulose 5-phosphate + H+ + NADPH → 2-C-methyl-D-erythritol 4-phosphate + NADP+ in the cytosol. 1-deoxy-D-xylulose reductoisomerase (EC 1.1.1.267), no gene assigned.
- 2-C-methyl-D-erythritol 4-phosphate + CTP + H+ → 4-(cytidine 5-diphospho)-2-C-methyl-D-erythritol + Diphosphate in the cytosol. 2-C-methyl-D-erythritol 4-phosphate cytidylyltransferase (EC 2.7.7.60), encoded by PNI0002_RS10865.
- 4-(cytidine 5-diphospho)-2-C-methyl-D-erythritol + ATP → 2-phospho-4-(cytidine 5-diphospho)-2-C-methyl-D-erythritol + ADP + H+ in the cytosol. 4-(cytidine 5-diphospho)-2-C-methyl-D-erythritol kinase (EC 2.7.1.148), no gene assigned.
- 2-phospho-4-(cytidine 5-diphospho)-2-C-methyl-D-erythritol → 2-C-methyl-D-erythritol 2,4-cyclodiphosphate + CMP in the cytosol. 2-C-methyl-D-erythritol 2,4-cyclodiphosphate synthase (EC 4.6.1.12), no gene assigned.
- 2-C-methyl-D-erythritol 2,4-cyclodiphosphate + NADH → 1-hydroxy-2-methyl-2-(E)-butenyl 4-diphosphate + H2O + NAD+ in the cytosol. 2C-methyl-D-erythritol 2,4 cyclodiphosphate dehydratase (EC 1.17.7.1), no gene assigned.
- 1-hydroxy-2-methyl-2-(E)-butenyl 4-diphosphate + H+ + NADH → Dimethylallyl diphosphate + H2O + NAD+ in the cytosol. 1-hydroxy-2-methyl-2-(E)-butenyl 4-diphosphate reductase (dmpp) (EC 1.17.1.2), no gene assigned.
- Farnesyl diphosphate + 4 Isopentenyl diphosphate → all-trans-Heptaprenyl diphosphate + 4 Diphosphate in the cytosol. prenyl transferase (EC 2.5.1.30), no gene assigned.
- all-trans-Heptaprenyl diphosphate + Isopentenyl diphosphate → all-trans-Octaprenyl diphosphate + Diphosphate in the cytosol. all-trans-Heptaprenyltransferase (EC 2.5.1.90), no gene assigned.